Transport in an organism or community that the file does not name
Subsystem of JX_bin_9_pep (JianfengLiu1/Biohydrogen_GEMs_iMeta), a genome-scale metabolic model of an organism or community that the file does not name. It holds 70 reactions and 28 genes.
The model file names no subsystems; reactions are grouped by the subsystem or pathway that their identifiers have in BiGG, VMH, KEGG or MetaCyc, so a group may be only a fragment of its pathway.

- 2-Oxobutanoate [extracellular space] <=> 2-Oxobutanoate [cytosol]. 2-Oxobutanoate transport (transport mechanism unknown - evidence from biolog data), no gene assigned.
- Guanosine 3 phosphate [extracellular space] <=> Guanosine 3 phosphate [cytosol]. 3GMP transport via diffusion (extracellular to cytoplasm), no gene assigned.
- N-Acetyl-D-glucosamine [extracellular space] + Phosphoenolpyruvate [cytosol] => N-Acetyl-D-glucosamine 6-phosphate [cytosol] + Pyruvate [cytosol]. N-Acetyl-D-glucosamine transport via PEP:Pyr PTS, no gene assigned.
- L-Alanine [extracellular space] + ATP [cytosol] + H2O [cytosol] => ADP [cytosol] + L-Alanine [cytosol] + H+ [cytosol] + Phosphate [cytosol]. L-alanine transport via ABC system, encoded by JX_bin_9_GM000900.
- L-Arabinose [extracellular space] + H+ [extracellular space] => L-Arabinose [cytosol] + H+ [cytosol]. L-arabinose transport via proton symport, encoded by JX_bin_9_GM000286.
- L-Aspartate [extracellular space] + ATP [cytosol] + H2O [cytosol] => ADP [cytosol] + L-Aspartate [cytosol] + H+ [cytosol] + Phosphate [cytosol]. L-aspartate transport via ABC system (EC 3.6.3.21), encoded by JX_bin_9_GM000900.
- L-Aspartate [extracellular space] + H+ [extracellular space] => L-Aspartate [cytosol] + H+ [cytosol]. L aspartate reversible transport via proton symport, encoded by JX_bin_9_GM000054.
- L-Citrulline [extracellular space] + H+ [extracellular space] => L-Citrulline [cytosol] + H+ [cytosol]. Citrulline reversible transport via proton symport, no gene assigned.
- Calcium [extracellular space] + Citrate [extracellular space] + H+ [extracellular space] => Calcium [cytosol] + Citrate [cytosol] + H+ [cytosol]. Citrate transport in via Ca complex, no gene assigned.
- ATP [cytosol] + L-Cysteine [extracellular space] + H2O [cytosol] => ADP [cytosol] + L-Cysteine [cytosol] + H+ [cytosol] + Phosphate [cytosol]. L-cysteine transport via ABC system (EC 3.6.3.21), encoded by JX_bin_9_GM000900.
- Chloride [extracellular space] <=> Chloride [cytosol]. Major Facilitator(MFS) TCDB:2.A.1.14.6, encoded by JX_bin_9_GM001070.
- Dodecanoate (n-C12:0) [periplasm] + H+ [periplasm] => Dodecanoate (n-C12:0) [cytosol] + H+ [cytosol]. Dodecanoate transport via proton symport, no gene assigned.
- 5-Methylthio-5-deoxy-D-ribulose 1-phosphate [cytosol] => 5-Methylthio-5-deoxy-D-ribulose 1-phosphate [extracellular space]. S-methyl-5-thio-D-ribose 1-phosphate transport via diffusion, no gene assigned.
- ATP [cytosol] + Fe2+ [extracellular space] + H2O [cytosol] => ADP [cytosol] + Fe2+ [cytosol] + H+ [cytosol] + Phosphate [cytosol]. Iron (II) transport via ABC system, encoded by JX_bin_9_GM000280 or JX_bin_9_GM000828.
- ATP [cytosol] + 2 Citrate [extracellular space] + Iron (Fe3+) [extracellular space] + H2O [cytosol] => ADP [cytosol] + 2 Citrate [cytosol] + Iron (Fe3+) [cytosol] + H+ [cytosol] + Phosphate [cytosol]. Iron  III  dicitrate transport via ABC system, encoded by JX_bin_9_GM000171.
- Iron (Fe3+) [extracellular space] <=> Iron (Fe3+) [cytosol]. FEexchange, no gene assigned.
- Galactitol [extracellular space] + Phosphoenolpyruvate [cytosol] => Galactitol 1-phosphate [cytosol] + Pyruvate [cytosol]. Galactitol transport via PEP:Pyr PTS, no gene assigned.
- D-Galacturonate [extracellular space] + H+ [extracellular space] => D-Galacturonate [cytosol] + H+ [cytosol]. D-galacturonate transport via proton symport, reversible, encoded by JX_bin_9_GM001333.
- D-Gluconate [extracellular space] + H+ [extracellular space] => D-Gluconate [cytosol] + H+ [cytosol]. D-gluconate transport via proton symport, reversible, encoded by JX_bin_9_GM000264.
- D-Glucuronate [extracellular space] + H+ [extracellular space] => D-Glucuronate [cytosol] + H+ [cytosol]. D-glucuronate transport via proton symport, reversible, encoded by JX_bin_9_GM001333.
- ATP [cytosol] + L-Glutamine [extracellular space] + H2O [cytosol] => ADP [cytosol] + L-Glutamine [cytosol] + H+ [cytosol] + Phosphate [cytosol]. L-glutamine transport via ABC system (EC 3.6.3.21), encoded by JX_bin_9_GM000900 or JX_bin_9_GM001141.
- ATP [cytosol] + Beta-1,3/1,4-glucan (Barley, n=6, Glc beta1->3,4 Glc) [extracellular space] + H2O [cytosol] => ADP [cytosol] + Beta-1,3/1,4-glucan (Barley, n=6, Glc beta1->3,4 Glc) [cytosol] + H+ [cytosol] + Phosphate [cytosol]. Glucan transport via ATP transporter, no gene assigned.
- ATP [cytosol] + Beta-1,3/1,4-glucan (Barley, n=4, Glc beta1->3,4 Glc) [extracellular space] + H2O [cytosol] => ADP [cytosol] + Beta-1,3/1,4-glucan (Barley, n=4, Glc beta1->3,4 Glc) [cytosol] + H+ [cytosol] + Phosphate [cytosol]. Glucan transport via ATP transporter, no gene assigned.
- ATP [cytosol] + L-Glutamate [extracellular space] + H2O [cytosol] => ADP [cytosol] + L-Glutamate [cytosol] + H+ [cytosol] + Phosphate [cytosol]. L-glutamate transport via ABC system (EC 3.6.3.21), encoded by JX_bin_9_GM000900.
- L-Glutamate [extracellular space] + H+ [extracellular space] => L-Glutamate [cytosol] + H+ [cytosol]. L glutamate transport via proton symport  reversible, encoded by JX_bin_9_GM000054.
- L-Glutamate [extracellular space] + Sodium [extracellular space] => L-Glutamate [cytosol] + Sodium [cytosol]. Na+/glutamate symport, encoded by JX_bin_9_GM000054.
- ATP [cytosol] + Reduced glutathione [extracellular space] + H2O [cytosol] => ADP [cytosol] + Reduced glutathione [cytosol] + H+ [cytosol] + Phosphate [cytosol]. Glutathione transport, encoded by JX_bin_9_GM000900.
- Hydrogen sulfide [cytosol] <=> Hydrogen sulfide [extracellular space]. H2s transport (diffusion), spontaneous (no gene).
- ATP [cytosol] + H2O [cytosol] + L-Histidine [extracellular space] => ADP [cytosol] + H+ [cytosol] + L-Histidine [cytosol] + Phosphate [cytosol]. L-histidine transport via ABC system (EC 3.6.3.21), encoded by JX_bin_9_GM000900.
- ATP [cytosol] + H2O [cytosol] + L-Isoleucine [extracellular space] => ADP [cytosol] + H+ [cytosol] + L-Isoleucine [cytosol] + Phosphate [cytosol]. L-isoleucine transport via ABC system, encoded by JX_bin_9_GM000900.
- ATP [cytosol] + H2O [cytosol] + L-Leucine [extracellular space] => ADP [cytosol] + H+ [cytosol] + L-Leucine [cytosol] + Phosphate [cytosol]. L-leucine transport via ABC system, encoded by JX_bin_9_GM000900.
- H+ [extracellular space] + Lipoate [extracellular space] => H+ [cytosol] + Lipoate [cytosol]. Lipoate transport via proton symport, encoded by JX_bin_9_GM000833.
- ATP [cytosol] + H2O [cytosol] + Laminaribiose [extracellular space] => ADP [cytosol] + H+ [cytosol] + Laminaribiose [cytosol] + Phosphate [cytosol]. Laminoribiose transport via ABC-transporter, no gene assigned.
- ATP [cytosol] + H2O [cytosol] + Maltotriose [extracellular space] => ADP [cytosol] + H+ [cytosol] + Maltotriose [cytosol] + Phosphate [cytosol]. Maltotriose transport via ABC system (EC 3.6.3), no gene assigned.
- ATP [cytosol] + H2O [cytosol] + Maltose [extracellular space] => ADP [cytosol] + H+ [cytosol] + Maltose [cytosol] + Phosphate [cytosol]. Maltose transport via ABC system (EC 3.6.3.19), no gene assigned.
- ATP [cytosol] + H2O [cytosol] + D-Methionine [extracellular space] => ADP [cytosol] + H+ [cytosol] + D-Methionine [cytosol] + Phosphate [cytosol]. D-methionine transport via ABC system, encoded by JX_bin_9_GM000900.
- ATP [cytosol] + H2O [cytosol] + L-Methionine [extracellular space] => ADP [cytosol] + H+ [cytosol] + L-Methionine [cytosol] + Phosphate [cytosol]. L-methionine transport via ABC system, encoded by JX_bin_9_GM000900.
- Magnesium [cytosol] <=> Magnesium [extracellular space]. Magnesium transport in/out via permease (no H+), encoded by JX_bin_9_GM000272 or JX_bin_9_GM000322 or JX_bin_9_GM000997 or JX_bin_9_GM001314.
- ATP [cytosol] + H2O [cytosol] + Manganese [extracellular space] => ADP [cytosol] + H+ [cytosol] + Manganese [cytosol] + Phosphate [cytosol]. Manganese transport via ABC system (EC 3.6.3.35), encoded by JX_bin_9_GM000539.
- 2 H+ [cytosol] + Manganese [extracellular space] <=> 2 H+ [extracellular space] + Manganese [cytosol]. Mn2t, no gene assigned.
- 4 H+ [cytosol] + Sodium [cytosol] + NADH [cytosol] + Ubiquinone-8 [cytosol] => 3 H+ [periplasm] + Sodium [periplasm] + NAD+ [cytosol] + Ubiquinol-8 [cytosol]. NADH: quinone oxidoreductas, NQR-type, encoded by JX_bin_9_GM000095 and JX_bin_9_GM000096 and JX_bin_9_GM000097 and JX_bin_9_GM000099 and JX_bin_9_GM000100.
- H+ [periplasm] + Octadecenoate (n-C18:1) [periplasm] => H+ [cytosol] + Octadecenoate (n-C18:1) [cytosol]. Octadecenoate transport via proton symport, no gene assigned.
- ATP [cytosol] + H2O [cytosol] + Phosphate [extracellular space] => ADP [cytosol] + H+ [cytosol] + 2 Phosphate [cytosol]. Phosphate transport via ABC system (EC 3.6.3.27), encoded by JX_bin_9_GM001369.
- H2O [cytosol] + Sodium [cytosol] + Diphosphate [cytosol] => H+ [cytosol] + Sodium [extracellular space] + 2 Phosphate [cytosol]. Inorganic diphosphatase (sodium translocation), encoded by JX_bin_9_GM000243.
- Propanoyl phosphate [extracellular space] <=> Propanoyl phosphate [cytosol]. Propanoyl phosphate transport (transport mechanism unknown - evidence from biolog data), no gene assigned.
- ATP [cytosol] + H2O [cytosol] + L-Proline [extracellular space] => ADP [cytosol] + H+ [cytosol] + Phosphate [cytosol] + L-Proline [cytosol]. L-proline transport via ABC system, encoded by JX_bin_9_GM000900.
- H+ [extracellular space] + Riboflavin C17H20N4O6 [extracellular space] => H+ [cytosol] + Riboflavin C17H20N4O6 [cytosol]. Riboflavin transport in via proton symport, no gene assigned.
- ATP [cytosol] + H2O [cytosol] + Iron bound extracellular staphyloferrin A [extracellular space] => ADP [cytosol] + Fe2+ [cytosol] + H+ [cytosol] + Phosphate [cytosol] + Staphyloferrin A [cytosol]. Siderophore Mediated Iron Acquisition: Staphyloferrin B transport via ABC, encoded by JX_bin_9_GM000828.
- ATP [cytosol] + H2O [cytosol] + Staphyloferrin A [cytosol] => ADP [cytosol] + H+ [cytosol] + Phosphate [cytosol] + Staphyloferrin A [extracellular space]. Siderophore Mediated Iron Acquisition: Staphyloferrin A export, encoded by JX_bin_9_GM000828.
- H+ [extracellular space] + Sulfate [extracellular space] => H+ [cytosol] + Sulfate [cytosol]. Sulfate transport in via proton symport, encoded by JX_bin_9_GM000553.
- D-tartrate [extracellular space] <=> D-tartrate [cytosol]. D-tartrate transport (transport mechanism unknown - evidence from biolog data), no gene assigned.
- H+ [periplasm] + Tetradecanoate (n-C14:0) [periplasm] => H+ [cytosol] + Tetradecanoate (n-C14:0) [cytosol]. Tetradecanoate transport via proton symport, no gene assigned.
- H+ [extracellular space] + Uracil [extracellular space] => H+ [cytosol] + Uracil [cytosol]. Uracil transport in via proton symport, encoded by JX_bin_9_GM001028.
- ATP [cytosol] + H2O [cytosol] + L-Valine [extracellular space] => ADP [cytosol] + H+ [cytosol] + Phosphate [cytosol] + L-Valine [cytosol]. L-valine transport via ABC system, encoded by JX_bin_9_GM000900.
- ATP [cytosol] + H2O [cytosol] + Xylotriose [extracellular space] => ADP [cytosol] + H+ [cytosol] + Phosphate [cytosol] + Xylotriose [cytosol]. Xylotriose ABC transport, no gene assigned.
- ATP [cytosol] + H2O [cytosol] + Xylobiose [extracellular space] => ADP [cytosol] + H+ [cytosol] + Phosphate [cytosol] + Xylobiose [cytosol]. Xylobiose ABC transport, no gene assigned.
- H+ [extracellular space] + Potassium [extracellular space] + Zinc [cytosol] => H+ [cytosol] + Potassium [cytosol] + Zinc [extracellular space]. Zinc transport out via antiport, encoded by JX_bin_9_GM000656.
- Folate [extracellular space] => Folate [cytosol]. Facilitated diffusion, no gene assigned.
- H+ [extracellular space] + Manganese [extracellular space] => H+ [cytosol] + Manganese [cytosol]. Manganese transport in via proton symport, no gene assigned.
- Diphosphate [extracellular space] + H+ [extracellular space] => Diphosphate [cytosol] + H+ [cytosol]. ADD_xyl, no gene assigned.
- Phosphate [extracellular space] <=> Phosphate [cytosol]. PIexchange, no gene assigned.
- D-Fructose [extracellular space] + Phosphoenolpyruvate [cytosol] => D-Fructose 1-phosphate [cytosol] + Pyruvate [cytosol]. D-fructose transport via PEP:Pyr PTS, no gene assigned.
- R Acetoin [extracellular space] + ATP [cytosol] + H2O [cytosol] => R Acetoin [cytosol] + ADP [cytosol] + H+ [cytosol] + Phosphate [cytosol]. Acetoin transport via ABC system, encoded by JX_bin_9_GM000399.
- R Acetoin [cytosol] + ATP [cytosol] + H2O [cytosol] => R Acetoin [extracellular space] + ADP [cytosol] + H+ [cytosol] + Phosphate [cytosol]. Acetoin efflux  via ABC system, encoded by JX_bin_9_GM000399.
- Co2+ [cytosol] <=> Co2+ [extracellular space]. Cobalt (Co+2) transport via diffusion (extracellular to cytoplasm), encoded by JX_bin_9_GM000322 or JX_bin_9_GM001314.
- ATP [cytosol] + Co2+ [extracellular space] + H2O [cytosol] => ADP [cytosol] + Co2+ [cytosol] + H+ [cytosol] + Phosphate [cytosol]. Cobalt transport via ABC system, encoded by JX_bin_9_GM000695.
- ATP [cytosol] + Copper [extracellular space] + H2O [cytosol] => ADP [cytosol] + Copper [cytosol] + H+ [cytosol] + Phosphate [cytosol]. Copper transport via ABC system (EC 3.6.3.4), no gene assigned.
- Copper [cytosol] + H+ [extracellular space] <=> Copper [extracellular space] + H+ [cytosol]. Copper transport out via proton antiport, no gene assigned.
- ATP [cytosol] + H2O [cytosol] + Nickel [extracellular space] => ADP [cytosol] + H+ [cytosol] + Nickel [cytosol] + Phosphate [cytosol]. Nickel transport via ABC system (EC 3.6.3.24), encoded by JX_bin_9_GM000900.
- Nickel [cytosol] <=> Nickel [extracellular space]. Nickel transport in/out via permease(noH+), encoded by JX_bin_9_GM000322.

Genes: JX_bin_9_GM000399, JX_bin_9_GM000900, JX_bin_9_GM000286, JX_bin_9_GM000054, JX_bin_9_GM000322, JX_bin_9_GM001314, JX_bin_9_GM000695, JX_bin_9_GM001070, JX_bin_9_GM000280, JX_bin_9_GM000828, JX_bin_9_GM000171, JX_bin_9_GM001333, JX_bin_9_GM000264, JX_bin_9_GM001141, JX_bin_9_GM000833, JX_bin_9_GM000272, JX_bin_9_GM000997, JX_bin_9_GM000539, JX_bin_9_GM000095, JX_bin_9_GM000096, JX_bin_9_GM000097, JX_bin_9_GM000099, JX_bin_9_GM000100, JX_bin_9_GM001369, JX_bin_9_GM000243, JX_bin_9_GM000553, JX_bin_9_GM001028, JX_bin_9_GM000656